A KEGG organism pathway
Organism: Helicobacter pylori P12 (Prokaryotes > Bacteria > Campylobacterota > Helicobacter)
Genes are placed on KEGG's reference pathway by orthology. The organism may not use every step.

[Genes]
  fliE (HPP12_1549): flagellar hook-basal body protein FliE [K02408]
  fliF (HPP12_0345): flagellar basal-body M-ring protein [K02409]
  fliG (HPP12_0346): flagellar motor switch protein [K02410]
  fliH (HPP12_0347): flagellar export protein [K02411]
  fliI (HPP12_1393): flagellar protein export ATPase FliI [K02412; EC 7.4.2.8]
  HPP12_0904: hypothetical protein [K02414]
  fliL (HPP12_0815): flagellar biosynthesis protein [K02415]
  fliM (HPP12_0413): flagellar motor switch protein [K02416]
  fliY (HPP12_0414): FliY protein [K02417]
  fliN (HPP12_0590): flagellar motor switch protein [K02417]
  fliP (HPP12_0697): flagellar biosynthetic protein [K02419]
  fliQ (HPP12_1392): flagellar biosynthetic protein [K02420]
  fliR (HPP12_0170): flagellar biosynthetic protein [K02421]
  flhA (HPP12_0403): flagellar biosynthesis protein [K02400]
  flhB-1 (HPP12_0779): flagellar biosynthetic protein [K02401]
  flgA (HPP12_1455): flagella basal body P-ring formation protein FlgA [K02386]
  flgB (HPP12_1551): flagellar basal-body rod protein FlgB [K02387]
  flgC (HPP12_1550): flagellar basal-body rod protein FlgC [K02388]
  flgD (HPP12_0905): flagellar hook assembly protein [K02389]
  flgE-1 (HPP12_0870): flagellar hook protein [K02390]
  flgE-2 (HPP12_0906): flagellar hook protein [K02390]
  flgG-1 (HPP12_0352): flagellar basal-body rod protein [K02391]
  flgG-2 (HPP12_1576): flagellar basal-body rod protein [K02392]
  flgH (HPP12_0322): flagellar basal-body L-ring protein [K02393]
  flgI (HPP12_0246): flagellar basal-body P-ring protein [K02394]
  HPP12_0245: hypothetical protein [K02395]
  flgK (HPP12_1084): flagellar hook-associated protein 1 [K02396]
  flgL (HPP12_0294): flagellar-hook associated protein 3 [K02397]
  HPP12_0843: hypothetical protein [K09860]
  flaB (HPP12_0117): flagellin B [K02406]
  flaA (HPP12_0609): flagellin A [K02406]
  fliD (HPP12_0762): flagellar hook-associated protein 2 [K02407]
  fliS (HPP12_0763): flagellar protein FliS [K02422]
  motA (HPP12_0821): flagellar motor rotation protein MotA [K02556]
  motB (HPP12_0822): flagellar motor rotation protein MotB [K02557]
  HPP12_0937: amino acid ABC transporter [K02424]
  rpoD (HPP12_0091): RNA polymerase sigma-80 factor [K03086]
  rpoN (HPP12_0723): RNA polymerase sigma-54 factor [K03092]
  fliA (HPP12_0412): alternative transcription initiation factor sigma-F [K02405]

The pathway described above: Flagellar assembly - Helicobacter pylori P12
KEGG pathway hpp02040
Class: Cellular Processes > Cell motility
